Biosynthesis of secondary metabolites - Phaeobacter inhibens DSM 17395 (part 1 of 3)
KEGG pathway pga01110
Organism: Phaeobacter inhibens DSM 17395 (Prokaryotes > Bacteria > Alphaproteobacteria > Phaeobacter)
The steps and any description are KEGG's general ones. This genome's genes are matched to them by orthology.
Class: Pathway map

[Valine/isoleucine biosynthesis, pyruvate => valine / 2-oxobutanoate => isoleucine (module M00019, complete in this genome)]
(1) Pyruvate <=> (S)-2-Acetolactate. (S)-2-Acetolactate + CO2 <=> 2 Pyruvate (R00226, EC 2.2.1.6). Catalysed by acetolactate synthase I/II/III large subunit: PGA1_262p02320, budB (PGA1_c12350), ilvI1 (PGA1_c19360), ilvI2 (PGA1_c20210); acetolactate synthase I/III small subunit: ilvH (PGA1_c20220).
(2) (S)-2-Acetolactate <=> 3-Hydroxy-3-methyl-2-oxobutanoic acid (R05071, EC 1.1.1.86). Catalysed by ketol-acid reductoisomerase: ilvC (PGA1_c06580).
(3) 3-Hydroxy-3-methyl-2-oxobutanoic acid <=> (R)-2,3-Dihydroxy-3-methylbutanoate. (R)-2,3-Dihydroxy-3-methylbutanoate + NADP+ <=> 3-Hydroxy-3-methyl-2-oxobutanoic acid + NADPH + H+ (R04440, EC 1.1.1.86). Catalysed by ketol-acid reductoisomerase: ilvC.
Alternative to steps 2-3: (S)-2-Acetolactate => (R)-2,3-Dihydroxy-3-methylbutanoate. (R)-2,3-Dihydroxy-3-methylbutanoate + NADP+ <=> (S)-2-Acetolactate + NADPH + H+ (R04439, EC 1.1.1.86). Catalysed by ketol-acid reductoisomerase: ilvC.
(4) (R)-2,3-Dihydroxy-3-methylbutanoate <=> 3-Methyl-2-oxobutanoic acid. (R)-2,3-Dihydroxy-3-methylbutanoate <=> 3-Methyl-2-oxobutanoic acid + H2O (R04441, EC 4.2.1.9). Catalysed by dihydroxy-acid dehydratase: livD (PGA1_c29490).
(5) 3-Methyl-2-oxobutanoic acid <=> L-Valine. L-Valine + 2-Oxoglutarate <=> 3-Methyl-2-oxobutanoic acid + L-Glutamate (R01214, EC 2.6.1.42). Catalysed by branched-chain amino acid aminotransferase: PGA1_c04020, ilvE (PGA1_c34110), PGA1_c34960.
(6) New starting compound: 2-Oxobutanoate <=> (S)-2-Aceto-2-hydroxybutanoate. Pyruvate + 2-Oxobutanoate <=> (S)-2-Aceto-2-hydroxybutanoate + CO2 (R08648, EC 2.2.1.6). Catalysed by acetolactate synthase I/II/III large subunit: PGA1_262p02320, budB, ilvI1, ilvI2; acetolactate synthase I/III small subunit: ilvH.
(7) (S)-2-Aceto-2-hydroxybutanoate <=> (R)-3-Hydroxy-3-methyl-2-oxopentanoate (R05069, EC 1.1.1.86). Catalysed by ketol-acid reductoisomerase: ilvC.
(8) (R)-3-Hydroxy-3-methyl-2-oxopentanoate <=> (R)-2,3-Dihydroxy-3-methylpentanoate. (R)-2,3-Dihydroxy-3-methylpentanoate + NADP+ <=> (R)-3-Hydroxy-3-methyl-2-oxopentanoate + NADPH + H+ (R05068, EC 1.1.1.86). Catalysed by ketol-acid reductoisomerase: ilvC.
(9) (R)-2,3-Dihydroxy-3-methylpentanoate <=> (S)-3-Methyl-2-oxopentanoic acid. (R)-2,3-Dihydroxy-3-methylpentanoate <=> (S)-3-Methyl-2-oxopentanoic acid + H2O (R05070, EC 4.2.1.9). Catalysed by dihydroxy-acid dehydratase: livD.
(10) (S)-3-Methyl-2-oxopentanoic acid <=> L-Isoleucine. L-Isoleucine + 2-Oxoglutarate <=> (S)-3-Methyl-2-oxopentanoic acid + L-Glutamate (R02199, EC 2.6.1.42). Catalysed by branched-chain amino acid aminotransferase: PGA1_c04020, ilvE, PGA1_c34960.

[C5 isoprenoid biosynthesis, non-mevalonate pathway (module M00096, complete in this genome)]
(1) D-Glyceraldehyde 3-phosphate + Pyruvate <=> 1-Deoxy-D-xylulose 5-phosphate. Pyruvate + D-Glyceraldehyde 3-phosphate <=> 1-Deoxy-D-xylulose 5-phosphate + CO2 (R05636, EC 2.2.1.7). Catalysed by 1-deoxy-D-xylulose-5-phosphate synthase: dxs (PGA1_c34170).
(2) 1-Deoxy-D-xylulose 5-phosphate <=> 2-C-Methyl-D-erythritol 4-phosphate. 2-C-Methyl-D-erythritol 4-phosphate + NADP+ <=> 1-Deoxy-D-xylulose 5-phosphate + NADPH + H+ (R05688, EC 1.1.1.267). Catalysed by 1-deoxy-D-xylulose-5-phosphate reductoisomerase: dxr (PGA1_c14250).
(3) 2-C-Methyl-D-erythritol 4-phosphate <=> 4-(Cytidine 5'-diphospho)-2-C-methyl-D-erythritol. 2-C-Methyl-D-erythritol 4-phosphate + CTP <=> 4-(Cytidine 5'-diphospho)-2-C-methyl-D-erythritol + Diphosphate (R05633, EC 2.7.7.60). Catalysed by 2-C-methyl-D-erythritol 4-phosphate cytidylyltransferase / 2-C-methyl-D-erythritol 2,4-cyclodiphosphate synthase: ispDF (PGA1_c14760).
(4) 4-(Cytidine 5'-diphospho)-2-C-methyl-D-erythritol <=> 2-Phospho-4-(cytidine 5'-diphospho)-2-C-methyl-D-erythritol. 4-(Cytidine 5'-diphospho)-2-C-methyl-D-erythritol + ATP <=> 2-Phospho-4-(cytidine 5'-diphospho)-2-C-methyl-D-erythritol + ADP (R05634, EC 2.7.1.148). Catalysed by 4-diphosphocytidyl-2-C-methyl-D-erythritol kinase: PGA1_c03340.
(5) 2-Phospho-4-(cytidine 5'-diphospho)-2-C-methyl-D-erythritol <=> 2-C-Methyl-D-erythritol 2,4-cyclodiphosphate. 2-Phospho-4-(cytidine 5'-diphospho)-2-C-methyl-D-erythritol <=> 2-C-Methyl-D-erythritol 2,4-cyclodiphosphate + CMP (R05637, EC 4.6.1.12). Catalysed by 2-C-methyl-D-erythritol 4-phosphate cytidylyltransferase / 2-C-methyl-D-erythritol 2,4-cyclodiphosphate synthase: ispDF.
(6) 2-C-Methyl-D-erythritol 2,4-cyclodiphosphate <=> 1-Hydroxy-2-methyl-2-butenyl 4-diphosphate. 2-C-Methyl-D-erythritol 2,4-cyclodiphosphate + 2 Reduced ferredoxin <=> 1-Hydroxy-2-methyl-2-butenyl 4-diphosphate + H2O + 2 Oxidized ferredoxin (R08689, EC 1.17.7.1). Catalysed by (E)-4-hydroxy-3-methylbut-2-enyl-diphosphate synthase: ispG (PGA1_c20330). Alternatively: 1-Hydroxy-2-methyl-2-butenyl 4-diphosphate + H2O + Oxidized flavodoxin <=> 2-C-Methyl-D-erythritol 2,4-cyclodiphosphate + Reduced flavodoxin (R10859, EC 1.17.7.3). Catalysed by (E)-4-hydroxy-3-methylbut-2-enyl-diphosphate synthase: ispG.
(7) 1-Hydroxy-2-methyl-2-butenyl 4-diphosphate <=> Isopentenyl diphosphate. 1-Hydroxy-2-methyl-2-butenyl 4-diphosphate + 2 Reduced ferredoxin + 2 H+ <=> Isopentenyl diphosphate + 2 Oxidized ferredoxin + H2O (R05884, EC 1.17.7.4). Catalysed by 4-hydroxy-3-methylbut-2-en-1-yl diphosphate reductase: ispH (PGA1_c00970).
(8) Isopentenyl diphosphate <=> Dimethylallyl diphosphate (R01123, EC 5.3.3.2). Catalysed by isopentenyl-diphosphate Delta-isomerase: idi (PGA1_c32010).

[Shikimate pathway, phosphoenolpyruvate + erythrose-4P => chorismate (module M00022, complete in this genome)]
(1) Phosphoenolpyruvate + D-Erythrose 4-phosphate <=> 2-Dehydro-3-deoxy-D-arabino-heptonate 7-phosphate. Phosphoenolpyruvate + D-Erythrose 4-phosphate + H2O <=> 2-Dehydro-3-deoxy-D-arabino-heptonate 7-phosphate + Orthophosphate (R01826, EC 2.5.1.54). Catalysed by 3-deoxy-7-phosphoheptulonate synthase: aroH (PGA1_c15860).
(2) 2-Dehydro-3-deoxy-D-arabino-heptonate 7-phosphate <=> 3-Dehydroquinate. 2-Dehydro-3-deoxy-D-arabino-heptonate 7-phosphate <=> 3-Dehydroquinate + Orthophosphate (R03083, EC 4.2.3.4). Catalysed by 3-dehydroquinate synthase: aroB (PGA1_c14100).
(3) 3-Dehydroquinate <=> 3-Dehydroshikimate. 3-Dehydroquinate <=> 3-Dehydroshikimate + H2O (R03084, EC 4.2.1.10). Catalysed by 3-dehydroquinate dehydratase II: aroQ (PGA1_c15600).
(4) 3-Dehydroshikimate <=> Shikimate. Shikimate + NADP+ <=> 3-Dehydroshikimate + NADPH + H+ (R02413, EC 1.1.1.25). Catalysed by shikimate dehydrogenase: aroE (PGA1_c35150).
(5) Shikimate <=> Shikimate 3-phosphate. ATP + Shikimate <=> ADP + Shikimate 3-phosphate (R02412, EC 2.7.1.71). Catalysed by shikimate kinase: aroK (PGA1_c14090).
(6) Shikimate 3-phosphate <=> 5-O-(1-Carboxyvinyl)-3-phosphoshikimate. Phosphoenolpyruvate + Shikimate 3-phosphate <=> Orthophosphate + 5-O-(1-Carboxyvinyl)-3-phosphoshikimate (R03460, EC 2.5.1.19). Catalysed by 3-phosphoshikimate 1-carboxyvinyltransferase: aroA (PGA1_c04810).
(7) 5-O-(1-Carboxyvinyl)-3-phosphoshikimate <=> Chorismate. 5-O-(1-Carboxyvinyl)-3-phosphoshikimate <=> Chorismate + Orthophosphate (R01714, EC 4.2.3.5). Catalysed by chorismate synthase: aroC (PGA1_c34060).

[Tryptophan biosynthesis, chorismate => tryptophan (module M00023, complete in this genome)]
(1) Chorismate <=> Anthranilate. Chorismate + Ammonia <=> Anthranilate + Pyruvate + H2O (R00985, EC 4.1.3.27). Catalysed by anthranilate synthase component I: trpE (PGA1_c16860); anthranilate synthase component II: trpG (PGA1_c16880). Alternatively: Chorismate + L-Glutamine <=> Anthranilate + Pyruvate + L-Glutamate (R00986, EC 4.1.3.27). Catalysed by anthranilate synthase component I: trpE; anthranilate synthase component II: trpG.
(2) Anthranilate <=> N-(5-Phospho-D-ribosyl)anthranilate. N-(5-Phospho-D-ribosyl)anthranilate + Diphosphate <=> Anthranilate + 5-Phospho-alpha-D-ribose 1-diphosphate (R01073, EC 2.4.2.18). Catalysed by anthranilate phosphoribosyltransferase: trpD (PGA1_c16890).
(3) N-(5-Phospho-D-ribosyl)anthranilate <=> 1-(2-Carboxyphenylamino)-1-deoxy-D-ribulose 5-phosphate (R03509, EC 5.3.1.24). Catalysed by phosphoribosylanthranilate isomerase: trpF (PGA1_c04860).
(4) 1-(2-Carboxyphenylamino)-1-deoxy-D-ribulose 5-phosphate <=> Indoleglycerol phosphate. 1-(2-Carboxyphenylamino)-1-deoxy-D-ribulose 5-phosphate <=> Indoleglycerol phosphate + CO2 + H2O (R03508, EC 4.1.1.48). Catalysed by indole-3-glycerol phosphate synthase: trpC (PGA1_c16910).
(5) Indoleglycerol phosphate <=> L-Tryptophan. L-Serine + Indoleglycerol phosphate <=> L-Tryptophan + D-Glyceraldehyde 3-phosphate + H2O (R02722, EC 4.2.1.20). Catalysed by tryptophan synthase alpha chain: trpA (PGA1_c04930); tryptophan synthase beta chain: trpB (PGA1_c04870).

[Leucine biosynthesis, 2-oxoisovalerate => 2-oxoisocaproate (module M00432, complete in this genome)]
(1) 3-Methyl-2-oxobutanoic acid + Acetyl-CoA <=> alpha-Isopropylmalate. alpha-Isopropylmalate + CoA <=> Acetyl-CoA + 3-Methyl-2-oxobutanoic acid + H2O (R01213, EC 2.3.3.13). Catalysed by 2-isopropylmalate synthase: PGA1_c16460, leuA (PGA1_c26470).
(2) alpha-Isopropylmalate <=> (2R,3S)-3-Isopropylmalate. alpha-Isopropylmalate <=> 2-Isopropylmaleate + H2O (R03968, EC 4.2.1.33). Catalysed by 3-isopropylmalate/(R)-2-methylmalate dehydratase large subunit: leuC (PGA1_c29780); 3-isopropylmalate/(R)-2-methylmalate dehydratase small subunit: leuD (PGA1_c29790). Then: (2R,3S)-3-Isopropylmalate <=> 2-Isopropylmaleate + H2O (R04001, EC 4.2.1.33). Catalysed by 3-isopropylmalate/(R)-2-methylmalate dehydratase large subunit: leuC; 3-isopropylmalate/(R)-2-methylmalate dehydratase small subunit: leuD.
(3) (2R,3S)-3-Isopropylmalate => 4-Methyl-2-oxopentanoate. (2R,3S)-3-Isopropylmalate + NAD+ <=> (2S)-2-Isopropyl-3-oxosuccinate + NADH + H+ (R04426, EC 1.1.1.85). Catalysed by 3-isopropylmalate dehydrogenase: leuB (PGA1_c29830). Then: 4-Methyl-2-oxopentanoate + CO2 <=> (2S)-2-Isopropyl-3-oxosuccinate (R01652). Non-enzymatic.

[dTDP-L-Rha biosynthesis, Glc-1P => dTDP-L-Rha (module M00793, complete in this genome)]
(1) D-Glucose 1-phosphate <=> dTDP-glucose. dTTP + D-Glucose 1-phosphate <=> Diphosphate + dTDP-glucose (R02328, EC 2.7.7.24). Catalysed by glucose-1-phosphate thymidylyltransferase: rfbA (PGA1_65p00220).
(2) dTDP-glucose <=> dTDP-4-oxo-6-deoxy-D-glucose. dTDP-glucose <=> dTDP-4-oxo-6-deoxy-D-glucose + H2O (R06513, EC 4.2.1.46). Catalysed by dTDP-glucose 4,6-dehydratase: rffG (PGA1_65p00240).
(3) dTDP-4-oxo-6-deoxy-D-glucose <=> dTDP-4-dehydro-beta-L-rhamnose (R06514, EC 5.1.3.13). Catalysed by dTDP-4-dehydrorhamnose 3,5-epimerase: rfbC (PGA1_65p00250).
(4) dTDP-4-dehydro-beta-L-rhamnose <=> dTDP-L-rhamnose. dTDP-L-rhamnose + NADP+ <=> dTDP-4-dehydro-beta-L-rhamnose + NADPH + H+ (R02777, EC 1.1.1.133). Catalysed by dTDP-4-dehydrorhamnose reductase: rfbD (PGA1_65p00230).

[Cysteine biosynthesis, serine => cysteine (module M00021, complete in this genome)]
(1) L-Serine <=> O-Acetyl-L-serine. L-Serine + Acetyl-CoA <=> O-Acetyl-L-serine + CoA (R00586, EC 2.3.1.30). Catalysed by serine O-acetyltransferase: PGA1_c17600, cysE (PGA1_c17690).
(2) O-Acetyl-L-serine + Hydrogen sulfide <=> L-Cysteine. O-Acetyl-L-serine + Hydrogen sulfide <=> L-Cysteine + Acetate (R00897, EC 2.5.1.47). Catalysed by cysteine synthase: cysK (PGA1_c13950).

[C10-C20 isoprenoid biosynthesis, bacteria (module M00364, complete in this genome)]
(1) Dimethylallyl diphosphate + Isopentenyl diphosphate <=> Geranyl diphosphate. Dimethylallyl diphosphate + Isopentenyl diphosphate <=> Diphosphate + Geranyl diphosphate (R01658, EC 2.5.1.1). Catalysed by farnesyl diphosphate synthase: ispA (PGA1_c34160).
(2) Geranyl diphosphate + Isopentenyl diphosphate <=> trans,trans-Farnesyl diphosphate. Geranyl diphosphate + Isopentenyl diphosphate <=> Diphosphate + trans,trans-Farnesyl diphosphate (R02003, EC 2.5.1.10). Catalysed by farnesyl diphosphate synthase: ispA.
(3) trans,trans-Farnesyl diphosphate + Isopentenyl diphosphate <=> Geranylgeranyl diphosphate. Reaction R02061. No gene is listed for this step.

[Histidine biosynthesis, PRPP => histidine (module M00026, partly present)]
(1) 5-Phospho-alpha-D-ribose 1-diphosphate <=> 1-(5-Phospho-D-ribosyl)-ATP. 1-(5-Phospho-D-ribosyl)-ATP + Diphosphate <=> ATP + 5-Phospho-alpha-D-ribose 1-diphosphate (R01071, EC 2.4.2.17). Catalysed by ATP phosphoribosyltransferase: hisG (PGA1_c29870); ATP phosphoribosyltransferase regulatory subunit: PGA1_c29880.
(2) 1-(5-Phospho-D-ribosyl)-ATP <=> Phosphoribosyl-AMP. 1-(5-Phospho-D-ribosyl)-ATP + H2O <=> Phosphoribosyl-AMP + Diphosphate (R04035, EC 3.6.1.31). Catalysed by phosphoribosyl-ATP pyrophosphohydrolase: hisE (PGA1_c09230).
(3) Phosphoribosyl-AMP <=> 5-(5-Phospho-D-ribosylaminoformimino)-1-(5-phosphoribosyl)-imidazole-4-carboxamide. Phosphoribosyl-AMP + H2O <=> 5-(5-Phospho-D-ribosylaminoformimino)-1-(5-phosphoribosyl)-imidazole-4-carboxamide (R04037, EC 3.5.4.19). Catalysed by phosphoribosyl-AMP cyclohydrolase: hisl (PGA1_c14400).
(4) 5-(5-Phospho-D-ribosylaminoformimino)-1-(5-phosphoribosyl)-imidazole-4-carboxamide <=> N-(5'-Phospho-D-1'-ribulosylformimino)-5-amino-1-(5''-phospho-D-ribosyl)-4-imidazolecarboxamide (R04640, EC 5.3.1.16). Catalysed by phosphoribosylformimino-5-aminoimidazole carboxamide ribotide isomerase: hisA (PGA1_c09270), PGA1_c17910.
(5) N-(5'-Phospho-D-1'-ribulosylformimino)-5-amino-1-(5''-phospho-D-ribosyl)-4-imidazolecarboxamide <=> D-erythro-1-(Imidazol-4-yl)glycerol 3-phosphate. N-(5'-Phospho-D-1'-ribulosylformimino)-5-amino-1-(5''-phospho-D-ribosyl)-4-imidazolecarboxamide + L-Glutamine <=> D-erythro-1-(Imidazol-4-yl)glycerol 3-phosphate + 1-(5'-Phosphoribosyl)-5-amino-4-imidazolecarboxamide + L-Glutamate (R04558, EC 4.3.2.10). Catalysed by imidazole glycerol-phosphate synthase subunit HisF: hisF (PGA1_c09240); imidazole glycerol-phosphate synthase subunit HisH: hisH (PGA1_c09320).
(6) D-erythro-1-(Imidazol-4-yl)glycerol 3-phosphate <=> 3-(Imidazol-4-yl)-2-oxopropyl phosphate. D-erythro-1-(Imidazol-4-yl)glycerol 3-phosphate <=> 3-(Imidazol-4-yl)-2-oxopropyl phosphate + H2O (R03457, EC 4.2.1.19). Catalysed by imidazoleglycerol-phosphate dehydratase: hisB (PGA1_c09330).
(7) 3-(Imidazol-4-yl)-2-oxopropyl phosphate <=> L-Histidinol phosphate. L-Histidinol phosphate + 2-Oxoglutarate <=> 3-(Imidazol-4-yl)-2-oxopropyl phosphate + L-Glutamate (R03243, EC 2.6.1.9). Catalysed by histidinol-phosphate aminotransferase: PGA1_c23930, hisC (PGA1_c25240).
(8) L-Histidinol phosphate <=> L-Histidinol. Reaction R03013. No gene is listed for this step.
(9) L-Histidinol <=> L-Histidinal. L-Histidinol + NAD+ <=> L-Histidinal + NADH + H+ (R03012, EC 1.1.1.23). Catalysed by histidinol dehydrogenase: hisD4 (PGA1_c31190).
(10) L-Histidinal <=> L-Histidine. L-Histidinal + H2O + NAD+ <=> L-Histidine + NADH + H+ (R01163, EC 1.1.1.23). Catalysed by histidinol dehydrogenase: hisD4.

[Riboflavin biosynthesis, plants and bacteria, GTP => riboflavin/FMN/FAD (module M00125, partly present)]
(1) GTP <=> 2,5-Diamino-6-(5-phospho-D-ribosylamino)pyrimidin-4(3H)-one. GTP + 4 H2O <=> Formate + 2,5-Diamino-6-(5-phospho-D-ribosylamino)pyrimidin-4(3H)-one + 2 Orthophosphate (R00425, EC 3.5.4.25). Catalysed by GTP cyclohydrolase II: PGA1_c33340; 3,4-dihydroxy 2-butanone 4-phosphate synthase / GTP cyclohydrolase II: ribB (PGA1_c08920).
(2) 2,5-Diamino-6-(5-phospho-D-ribosylamino)pyrimidin-4(3H)-one <=> 5-Amino-6-(5'-phosphoribosylamino)uracil. 2,5-Diamino-6-(5-phospho-D-ribosylamino)pyrimidin-4(3H)-one + H2O <=> 5-Amino-6-(5'-phosphoribosylamino)uracil + Ammonia (R03459, EC 3.5.4.26). Catalysed by diaminohydroxyphosphoribosylaminopyrimidine deaminase / 5-amino-6-(5-phosphoribosylamino)uracil reductase: ribD (PGA1_c08870).
(3) 5-Amino-6-(5'-phosphoribosylamino)uracil <=> 5-Amino-6-(5'-phospho-D-ribitylamino)uracil. 5-Amino-6-(5'-phospho-D-ribitylamino)uracil + NADP+ <=> 5-Amino-6-(5'-phosphoribosylamino)uracil + NADPH + H+ (R03458, EC 1.1.1.193). Catalysed by diaminohydroxyphosphoribosylaminopyrimidine deaminase / 5-amino-6-(5-phosphoribosylamino)uracil reductase: ribD.
(4) 5-Amino-6-(5'-phospho-D-ribitylamino)uracil <=> 5-Amino-6-(1-D-ribitylamino)uracil. Reaction R07280. No gene is listed for this step.
(5) New starting compound: D-Ribulose 5-phosphate <=> L-3,4-Dihydroxybutan-2-one 4-phosphate. D-Ribulose 5-phosphate <=> L-3,4-Dihydroxybutan-2-one 4-phosphate + Formate (R07281, EC 4.1.99.12). Catalysed by 3,4-dihydroxy 2-butanone 4-phosphate synthase / GTP cyclohydrolase II: ribB.
(6) 5-Amino-6-(1-D-ribitylamino)uracil + L-3,4-Dihydroxybutan-2-one 4-phosphate <=> 6,7-Dimethyl-8-(D-ribityl)lumazine. 5-Amino-6-(1-D-ribitylamino)uracil + L-3,4-Dihydroxybutan-2-one 4-phosphate <=> 6,7-Dimethyl-8-(D-ribityl)lumazine + 2 H2O + Orthophosphate (R04457, EC 2.5.1.78). Catalysed by 6,7-dimethyl-8-ribityllumazine synthase: ribH1 (PGA1_c08930), ribH2 (PGA1_c34020).
(7) 6,7-Dimethyl-8-(D-ribityl)lumazine <=> Riboflavin. 2 6,7-Dimethyl-8-(D-ribityl)lumazine <=> Riboflavin + 5-Amino-6-(1-D-ribitylamino)uracil (R00066, EC 2.5.1.9). Catalysed by riboflavin synthase: ribE (PGA1_c08910).
(8) Riboflavin <=> FMN. ATP + Riboflavin <=> ADP + FMN (R00549, EC 2.7.1.26). Catalysed by riboflavin kinase / FMN adenylyltransferase: ribF (PGA1_c24990).
(9) FMN <=> FAD. ATP + FMN <=> Diphosphate + FAD (R00161, EC 2.7.7.2). Catalysed by riboflavin kinase / FMN adenylyltransferase: ribF.

[Heme biosynthesis, plants and bacteria, glutamate => heme (module M00121, partly present)]
(1) L-Glutamate <=> L-Glutamyl-tRNA(Glu). tRNA(Glu) + L-Glutamate + ATP <=> L-Glutamyl-tRNA(Glu) + Diphosphate + AMP (R05578, EC 6.1.1.17). Catalysed by glutamyl-tRNA synthetase: gltX1 (PGA1_c16960), gltX2 (PGA1_c26430).
(2) L-Glutamyl-tRNA(Glu) <=> (S)-4-Amino-5-oxopentanoate. Reaction R04109. No gene is listed for this step.
(3) (S)-4-Amino-5-oxopentanoate <=> 5-Aminolevulinate. Reaction R02272. No gene is listed for this step.
(4) 5-Aminolevulinate <=> Porphobilinogen. 2 5-Aminolevulinate <=> Porphobilinogen + 2 H2O (R00036, EC 4.2.1.24). Catalysed by porphobilinogen synthase: hemB (PGA1_c14900).
(5) Porphobilinogen <=> Hydroxymethylbilane. 4 Porphobilinogen + H2O <=> Hydroxymethylbilane + 4 Ammonia (R00084, EC 2.5.1.61). Catalysed by hydroxymethylbilane synthase: hemC (PGA1_c29950).
(6) Hydroxymethylbilane <=> Uroporphyrinogen III. Hydroxymethylbilane <=> Uroporphyrinogen III + H2O (R03165, EC 4.2.1.75). Catalysed by uroporphyrinogen-III synthase: PGA1_c35500.
(7) Uroporphyrinogen III <=> Coproporphyrinogen III. Uroporphyrinogen III <=> Coproporphyrinogen III + 4 CO2 (R03197, EC 4.1.1.37). Catalysed by uroporphyrinogen decarboxylase: hemE (PGA1_c29940).
(8) Coproporphyrinogen III <=> Protoporphyrinogen IX. Coproporphyrinogen III + Oxygen <=> Protoporphyrinogen IX + 2 CO2 + 2 H2O (R03220, EC 1.3.3.3). Catalysed by coproporphyrinogen III oxidase: hemF (PGA1_c29970). Alternatively: Coproporphyrinogen III + 2 S-Adenosyl-L-methionine <=> Protoporphyrinogen IX + 2 CO2 + 2 L-Methionine + 2 5'-Deoxyadenosine (R06895, EC 1.3.98.3). Catalysed by oxygen-independent coproporphyrinogen III oxidase: hemN1 (PGA1_c00360).
(9) Protoporphyrinogen IX => Protoporphyrin. Protoporphyrinogen IX + 3 Acceptor <=> Protoporphyrin + 3 Reduced acceptor (R12605, EC 1.3.99.-). Catalysed by protoporphyrinogen IX oxidase: PGA1_c35130.
(10) Protoporphyrin <=> Heme. Protoporphyrin + Fe2+ <=> Heme + 2 H+ (R00310, EC 4.98.1.1). Catalysed by protoporphyrin/coproporphyrin ferrochelatase: hemH (PGA1_c34740).

[Lysine biosynthesis, DAP aminotransferase pathway, aspartate => lysine (module M00527, partly present)]
(1) L-Aspartate <=> 4-Phospho-L-aspartate. ATP + L-Aspartate <=> ADP + 4-Phospho-L-aspartate (R00480, EC 2.7.2.4). Catalysed by aspartate kinase: lysC (PGA1_c23510).
(2) 4-Phospho-L-aspartate <=> L-Aspartate 4-semialdehyde. L-Aspartate 4-semialdehyde + Orthophosphate + NADP+ <=> 4-Phospho-L-aspartate + NADPH + H+ (R02291, EC 1.2.1.11). Catalysed by aspartate-semialdehyde dehydrogenase: asd (PGA1_c31480).
(3) L-Aspartate 4-semialdehyde <=> (2S,4S)-4-Hydroxy-2,3,4,5-tetrahydrodipicolinate. L-Aspartate 4-semialdehyde + Pyruvate <=> (2S,4S)-4-Hydroxy-2,3,4,5-tetrahydrodipicolinate + H2O (R10147, EC 4.3.3.7). Catalysed by 4-hydroxy-tetrahydrodipicolinate synthase: dapA (PGA1_c28930).
(4) (2S,4S)-4-Hydroxy-2,3,4,5-tetrahydrodipicolinate <=> 2,3,4,5-Tetrahydrodipicolinate. 2,3,4,5-Tetrahydrodipicolinate + NAD+ + H2O <=> (2S,4S)-4-Hydroxy-2,3,4,5-tetrahydrodipicolinate + NADH + H+ (R04198, EC 1.17.1.8). Catalysed by 4-hydroxy-tetrahydrodipicolinate reductase: dapB (PGA1_c32920). Alternatively: 2,3,4,5-Tetrahydrodipicolinate + NADP+ + H2O <=> (2S,4S)-4-Hydroxy-2,3,4,5-tetrahydrodipicolinate + NADPH + H+ (R04199, EC 1.17.1.8). Catalysed by 4-hydroxy-tetrahydrodipicolinate reductase: dapB.
(5) 2,3,4,5-Tetrahydrodipicolinate <=> LL-2,6-Diaminoheptanedioate. Reaction R07613. No gene is listed for this step.
(6) LL-2,6-Diaminoheptanedioate <=> meso-2,6-Diaminoheptanedioate (R02735, EC 5.1.1.7). Catalysed by diaminopimelate epimerase: dapF (PGA1_c33950).
(7) meso-2,6-Diaminoheptanedioate <=> L-Lysine. meso-2,6-Diaminoheptanedioate <=> L-Lysine + CO2 (R00451, EC 4.1.1.20). Catalysed by diaminopimelate decarboxylase: lysA (PGA1_c03470), PGA1_c13710.

[Petrobactin biosynthesis, spermidine => petrobactin (module M01060, partly present)]
(1) 3-Dehydroshikimate <=> 3,4-Dihydroxybenzoate. 3-Dehydroshikimate <=> 3,4-Dihydroxybenzoate + H2O (R01627, EC 4.2.1.118). Catalysed by 3-dehydroshikimate dehydratase: PGA1_78p00450.
(2) 3,4-Dihydroxybenzoate => (3,4-Dihydroxybenzoyl)adenylate. ATP + 3,4-Dihydroxybenzoate <=> Diphosphate + (3,4-Dihydroxybenzoyl)adenylate (R12576, EC 6.2.1.62). Catalysed by 3,4-dihydroxybenzoate---[aryl-carrier protein] ligase: PGA1_78p00430.
(3) (3,4-Dihydroxybenzoyl)adenylate => 3,4-Dihydroxybenzoyl-[aryl-carrier protein]. (3,4-Dihydroxybenzoyl)adenylate + Aryl-carrier protein <=> AMP + 3,4-Dihydroxybenzoyl-[aryl-carrier protein] (R12577, EC 6.2.1.62). Catalysed by 3,4-dihydroxybenzoate---[aryl-carrier protein] ligase: PGA1_78p00430.
(4) New starting compound: Spermidine + Citrate => N-Citryl-spermidine. Spermidine + Citrate + ATP <=> N-Citryl-spermidine + AMP + Diphosphate (R12596, EC 6.3.2.-). Catalysed by spermidine-citrate ligase: PGA1_78p00410.
(5) N-Citryl-spermidine => N8,N'8-Citryl-bis(spermidine). N-Citryl-spermidine + Spermidine + ATP <=> N8,N'8-Citryl-bis(spermidine) + AMP + Diphosphate (R12598, EC 6.3.2.-). Catalysed by 3,4-dihydroxybenzoyl-citryl-spermidine/N-citryl-spermidine--spermidine ligase: PGA1_78p00420.
(6) N8,N'8-Citryl-bis(spermidine) => N1-(3,4-Dihydroxybenzoyl)-N8,N'8-citryl-bis(spermidine). N8,N'8-Citryl-bis(spermidine) + 3,4-Dihydroxybenzoyl-[aryl-carrier protein] <=> N1-(3,4-Dihydroxybenzoyl)-N8,N'8-citryl-bis(spermidine) + Aryl-carrier protein (R12600). Catalysed by petrobactin synthase: PGA1_78p00440.
(7) From the product of step 4: N-Citryl-spermidine + 3,4-Dihydroxybenzoyl-[aryl-carrier protein] => N1-(3,4-Dihydroxybenzoyl)-N8-citryl spermidine. N-Citryl-spermidine + 3,4-Dihydroxybenzoyl-[aryl-carrier protein] <=> N1-(3,4-Dihydroxybenzoyl)-N8-citryl spermidine + Aryl-carrier protein (R12597). Catalysed by petrobactin synthase: PGA1_78p00440.
(8) N1-(3,4-Dihydroxybenzoyl)-N8-citryl spermidine => N1-(3,4-Dihydroxybenzoyl)-N8,N'8-citryl-bis(spermidine). N1-(3,4-Dihydroxybenzoyl)-N8-citryl spermidine + Spermidine + ATP <=> N1-(3,4-Dihydroxybenzoyl)-N8,N'8-citryl-bis(spermidine) + AMP + Diphosphate (R12599, EC 6.3.2.-). Catalysed by 3,4-dihydroxybenzoyl-citryl-spermidine/N-citryl-spermidine--spermidine ligase: PGA1_78p00420.
(9) N1-(3,4-Dihydroxybenzoyl)-N8,N'8-citryl-bis(spermidine) => Petrobactin. N1-(3,4-Dihydroxybenzoyl)-N8,N'8-citryl-bis(spermidine) + 3,4-Dihydroxybenzoyl-[aryl-carrier protein] <=> Petrobactin + Aryl-carrier protein (R12601). Catalysed by petrobactin synthase: PGA1_78p00440.

[Glyoxylate cycle (module M00012, partly present)]
(1) Acetyl-CoA + Oxaloacetate <=> Citrate. Citrate + CoA <=> Acetyl-CoA + H2O + Oxaloacetate (R00351, EC 2.3.3.1, 2.3.3.5). Catalysed by citrate synthase: gltA1 (PGA1_c16970); 2-methylcitrate synthase: gltA2 (PGA1_c28860).
(2) Citrate <=> cis-Aconitate. Citrate <=> cis-Aconitate + H2O (R01325, EC 4.2.1.3). Catalysed by aconitate hydratase A / 2-methylisocitrate dehydratase: acnA (PGA1_c18830).
(3) cis-Aconitate <=> Isocitrate. Isocitrate <=> cis-Aconitate + H2O (R01900, EC 4.2.1.3). Catalysed by aconitate hydratase A / 2-methylisocitrate dehydratase: acnA.
(4) Isocitrate <=> Glyoxylate. Reaction R00479. No gene is listed for this step.
(5) Acetyl-CoA + Glyoxylate <=> (S)-Malate. (S)-Malate + CoA <=> Acetyl-CoA + H2O + Glyoxylate (R00472, EC 2.3.3.9). Catalysed by malate synthase: glcB (PGA1_c09900).
(6) (S)-Malate <=> Oxaloacetate. (S)-Malate + NAD+ <=> Oxaloacetate + NADH + H+ (R00342, EC 1.1.1.37). Catalysed by malate dehydrogenase: mdh (PGA1_c03650).

[Ubiquinone biosynthesis, prokaryotes, chorismate (+ polyprenyl-PP) => ubiquinol (module M00117, partly present)]
(1) Chorismate <=> 4-Hydroxybenzoate. Reaction R01302. No gene is listed for this step.
(2) 4-Hydroxybenzoate + all-trans-Polyprenyl diphosphate <=> 4-Hydroxy-3-polyprenylbenzoate. all-trans-Polyprenyl diphosphate + 4-Hydroxybenzoate <=> 4-Hydroxy-3-polyprenylbenzoate + Diphosphate (R05000, EC 2.5.1.39). Catalysed by 4-hydroxybenzoate polyprenyltransferase: ubiA (PGA1_c02940).
(3) 4-Hydroxy-3-polyprenylbenzoate <=> 2-Polyprenylphenol. Reaction R04985. No gene is listed for this step.
(4) 2-Polyprenylphenol <=> 2-Polyprenyl-6-hydroxyphenol. Reaction R08768. No gene is listed for this step.
(5) 2-Polyprenyl-6-hydroxyphenol <=> 2-Polyprenyl-6-methoxyphenol. 2-Polyprenyl-6-hydroxyphenol + S-Adenosyl-L-methionine <=> 2-Polyprenyl-6-methoxyphenol + S-Adenosyl-L-homocysteine (R08769, EC 2.1.1.222). Catalysed by 2-polyprenyl-6-hydroxyphenyl methylase / 3-demethylubiquinone-9 3-methyltransferase: ubiG (PGA1_c34680).
